One subsystem of KBase model GCF_001482385.1, a genome-scale metabolic model of Pseudoalteromonas rubra: 6 reactions and 4 genes.
The model file names no subsystems; reactions are grouped by the subsystem or pathway that their identifiers have in BiGG, VMH, KEGG or MetaCyc, so a group may be only a fragment of its pathway.

1. ATP:4-amino-5-hydroxymethyl-2-methylpyrimidine 5-phosphotransferase, EC 2.7.1.49
   ATP + Toxopyrimidine <=> ADP + H+ + 4-Amino-5-phosphomethyl-2-methylpyrimidine  (cytosol)
   Genes: AT705_RS13235

2. ATP:4-amino-2-methyl-5-phosphomethylpyrimidine phosphotransferase, EC 2.7.4.7
   ATP + H+ + 4-Amino-5-phosphomethyl-2-methylpyrimidine <=> ADP + 4-Amino-2-methyl-5-diphosphomethylpyrimidine  (cytosol)
   Genes: AT705_RS13235

3. 2-methyl-4-amino-5-hydroxymethylpyrimidine-diphosphate:4-methyl-5-(2-phosphoethyl)-thiazole 2-methyl-4-aminopyridine-5-methenyltransferase, EC 2.5.1.3
   4-Methyl-5--2-phosphoethyl-thiazole + 4-Amino-2-methyl-5-diphosphomethylpyrimidine <=> PPi + Thiamine phosphate  (cytosol)
   Genes: AT705_RS13235

4. ATP:thiamin-phosphate phosphotransferase, EC 2.7.4.16
   ATP + H+ + Thiamine phosphate <=> ADP + TPP  (cytosol)
   Genes: AT705_RS07370

5. glycine oxidase, EC 1.4.3.19
   Glycine => 3 H+ + Iminoglycine  (cytosol)
   Genes: AT705_RS13220

6. 1-Deoxy-D-xylulose-5-phosphate pyruvate-lyase (carboxylating), EC 2.2.1.7
   Pyruvate + H+ + Glyceraldehyde3-phosphate => CO2 + 1-deoxy-D-xylulose5-phosphate  (cytosol)
   Genes: AT705_RS16105

Subsystem: Thiamine metabolism